One subsystem of output_orthofinder_from_LF82 (PaulineGHG/aucomana), a genome-scale metabolic model of an organism or community that the file does not name: 3 reactions and 19 genes.

- 5 H+ [cytosol] + a ubiquinone [cytosol] + NADH [cytosol] <=> 4 H+ [extracellular] + NAD+ [cytosol] + an ubiquinol [cytosol]. NadH-quinone oxidoreductase, encoded by (EC042_2520) or (EC042_2527) or (EC042_2524) or (EC042_2519) or (EC042_2529) or (EC042_2525) or (EC042_2521) or (EC042_2517) or (EC042_2526) or (EC042_2518) or (EC042_2523) or (EC042_2522) or (EC042_2528).
- 2 an ubiquinol + dioxygen => 2 a ubiquinone + 2 H2O in the cytosol. Cytochrome d ubiquinol oxidase subunit 2, encoded by (EC042_3518) or (EC042_0760).
- a ubiquinone + succinate => an ubiquinol + fumarate in the cytosol. Succinate dehydrogenase cytochrome b556 subunit, encoded by (EC042_0740) or (EC042_0741) or (EC042_0739) or (EC042_0742).

Genes: EC042_2520, EC042_2527, EC042_2524, EC042_2519, EC042_2529, EC042_2525, EC042_2521, EC042_2517, EC042_2526, EC042_2518, EC042_2523, EC042_2522, EC042_2528, EC042_3518, EC042_0760, EC042_0740, EC042_0741, EC042_0739, EC042_0742

Subsystem: aerobic respiration III (alternative oxidase pathway)